# Cardiolipin Biosynthesis CL(22:6(4Z,7Z,10Z,13Z,16Z,19Z)/18:1(9Z)/22:5(4Z,7Z,10Z,13Z,16Z)/20:4(5Z,8Z,11Z,14Z)) (SMP0701626)

Organism: Rattus norvegicus
Category: Metabolite Pathway / Metabolic

## Description
Cardiolipin (CL) is an important component of the inner mitochondrial membrane where it constitutes about 20% of the total lipid composition. It is essential for the optimal function of numerous enzymes that are involved in mitochondrial energy metabolism (Wikipedia). Cardiolipin biosynthesis occurs mainly in the mitochondria, but there also exists an alternative synthesis route for CDP-diacylglycerol that takes place in the endoplasmic reticulum. This second route may supplement this pathway. All membrane-localized enzymes are coloured dark green in the image. First, dihydroxyacetone phosphate (or glycerone phosphate) from glycolysis is used by the cytosolic enzyme glycerol-3-phosphate dehydrogenase [NAD(+)] to synthesize sn-glycerol 3-phosphate. Second, the mitochondrial outer membrane enzyme glycerol-3-phosphate acyltransferase esterifies an acyl-group to the sn-1 position of sn-glycerol 3-phosphate to form 1-acyl-sn-glycerol 3-phosphate (lysophosphatidic acid or LPA). Third, the enzyme 1-acyl-sn-glycerol-3-phosphate acyltransferase converts LPA into phosphatidic acid (PA or 1,2-diacyl-sn-glycerol 3-phosphate) by esterifying an acyl-group to the sn-2 position of the glycerol backbone. PA is then transferred to the inner mitochondrial membrane to continue cardiolipin synthesis. Fourth, magnesium-dependent phosphatidate cytidylyltransferase catalyzes the conversion of PA into CDP-diacylglycerol. Fifth, CDP-diacylglycerol--glycerol-3-phosphate 3-phosphatidyltransferase synthesizes phosphatidylglycerophosphate (PGP). Sixth, phosphatidylglycerophosphatase and protein-tyrosine phosphatase dephosphorylates PGP to form phosphatidylglycerol (PG). Last, cardiolipin synthase catalyzes the synthesis of cardiolipin by transferring a phosphatidyl group from a second CDP-diacylglycerol to PG. It requires a divalent metal cation cofactor.

## References
PMID 15057822, PMID 22673903, PMID 15489334, PMID 15632090